Transport, Outer Membrane Porin in an organism or community that the file does not name
Subsystem of Streptomyces_YR139_pacbio.gbk_genome_proteins_newids (pranjan77/syncom_tests), a genome-scale metabolic model of an organism or community that the file does not name. It holds 54 reactions and 2 genes.
The model file names no subsystems; reactions are grouped by the subsystem or pathway that their identifiers have in BiGG, VMH, KEGG or MetaCyc, so a group may be only a fragment of its pathway.

reaction | equation | compartment | EC | gene rule | PMID
(S)-Propane-1,2-diol transport via diffusion (extracellular to periplasm) | (S)-Propane-1,2-diol [extracellular space] <=> (S)-Propane-1,2-diol [periplasm] | several | - | - | -
LalaDgluMdap (tripeptide) transport via diffusion (extracellular to periplasm) | L-alanine-D-glutamate-meso-2,6-diaminoheptanedioate [extracellular space] <=> L-alanine-D-glutamate-meso-2,6-diaminoheptanedioate [periplasm] | several | - | - | -
4-aminobutyrate transport via diffusion (extracellular to periplasm) | 4-Aminobutanoate [extracellular space] <=> 4-Aminobutanoate [periplasm] | several | - | - | -
Acetaldehyde transport via diffusion (extracellular to periplasm) | Acetaldehyde [extracellular space] <=> Acetaldehyde [periplasm] | several | - | - | -
O-Acetyl-L-serine transport via diffusion (extracellular to periplasm) | O-Acetyl-L-serine [extracellular space] <=> O-Acetyl-L-serine [periplasm] | several | - | - | -
Aminoimidazole riboside transport via diffusion extracellular to periplasm | Aminoimidazole-riboside [extracellular space] <=> Aminoimidazole-riboside [periplasm] | several | - | - | -
D-alanyl-D-alanine (DalaDala) transport via diffusion (extracellular to periplasm) | D-Alanyl-D-alanine [extracellular space] <=> D-Alanyl-D-alanine [periplasm] | several | - | - | -
L-alanine transport via diffusion (extracellular to periplasm) | L-Alanine [extracellular space] <=> L-Alanine [periplasm] | several | - | - | -
L-arginine transport via diffusion (extracellular to periplasm) | L-Arginine [extracellular space] <=> L-Arginine [periplasm] | several | - | - | -
L-aspartate transport via diffusion (extracellular to periplasm) | L-Aspartate [extracellular space] <=> L-Aspartate [periplasm] | several | - | - | -
Calcium (Ca+2) transport via diffusion (extracellular to periplasm) | Calcium [extracellular space] <=> Calcium [periplasm] | several | 3.6.3.8 | Streptomyces_YR139_pacbio_PROKKA_04162 | -
Citrate transport via diffusion (extracellular to periplasm) | Citrate [extracellular space] <=> Citrate [periplasm] | several | - | - | -
Chloride (Cl-1) transport via diffusion (extracellular to periplasm) | Chloride [extracellular space] <=> Chloride [periplasm] | several | - | Streptomyces_YR139_pacbio_PROKKA_04162 | -
CO2 transport via diffusion (extracellular to periplasm) | CO2 [extracellular space] <=> CO2 [periplasm] | several | - | Streptomyces_YR139_pacbio_PROKKA_04162 (can also be spontaneous) | -
Copper (Cu+2) transport via diffusion (extracellular to periplasm) | Copper [extracellular space] <=> Copper [periplasm] | several | - | Streptomyces_YR139_pacbio_PROKKA_04162 | -
D-xylonate transport via diffusion (extracellular) | D-Xylonate [extracellular space] <=> D-Xylonate [periplasm] | several | - | - | -
Ethanol transport via diffusion (extracellular to periplasm) | Ethanol [extracellular space] <=> Ethanol [periplasm] | several | - | Streptomyces_YR139_pacbio_PROKKA_04162 | -
Formaldehyde transport via diffusion (extracellular to periplasm) | Formaldehyde [extracellular space] <=> Formaldehyde [periplasm] | several | - | - | -
Formate transport via diffusion (extracellular to periplasm) | Formate [extracellular space] <=> Formate [periplasm] | several | - | Streptomyces_YR139_pacbio_PROKKA_04162 | -
Fumarate transport via diffusion (extracellular to periplasm) | Fumarate [extracellular space] <=> Fumarate [periplasm] | several | - | - | -
D-glucosamine 6-phosphate transport via diffusion (extracellular to periplasm) | D-Glucosamine 6-phosphate [extracellular space] <=> D-Glucosamine 6-phosphate [periplasm] | several | - | - | -
D-gluconate transport via diffusion (extracellular to periplasm) | D-Gluconate [extracellular space] <=> D-Gluconate [periplasm] | several | - | - | -
L-glutamate transport via diffusion (extracellular to periplasm) | L-Glutamate [extracellular space] <=> L-Glutamate [periplasm] | several | - | - | -
Glyceraldehyde transport via diffusion (extracellular to periplasm) | D-Glyceraldehyde [extracellular space] <=> D-Glyceraldehyde [periplasm] | several | - | - | -
Glycerol transport via diffusion (extracellular to periplasm) | Glycerol [extracellular space] <=> Glycerol [periplasm] | several | - | Streptomyces_YR139_pacbio_PROKKA_04162 | -
Glycine transport via diffusion (extracellular to periplasm) | Glycine [extracellular space] <=> Glycine [periplasm] | several | - | - | -
Guanosine transport via diffusion (extracellular to periplasm) | Guanosine [extracellular space] <=> Guanosine [periplasm] | several | - | - | -
H2O transport via diffusion (extracellular to periplasm) | H2O [extracellular space] <=> H2O [periplasm] | several | - | Streptomyces_YR139_pacbio_PROKKA_04162 (can also be spontaneous) | -
Hydrogen transport via diffusion (extracellular to periplasm) | Hydrogen [extracellular space] <=> Hydrogen [periplasm] | several | - | Streptomyces_YR139_pacbio_PROKKA_02004 or Streptomyces_YR139_pacbio_PROKKA_04162 | -
Hypoxanthine transport via diffusion (extracellular to periplasm) | Hypoxanthine [extracellular space] <=> Hypoxanthine [periplasm] | several | - | Streptomyces_YR139_pacbio_PROKKA_04162 | -
Proton transport via diffusion (extracellular to periplasm) | H+ [extracellular space] <=> H+ [periplasm] | several | - | Streptomyces_YR139_pacbio_PROKKA_04162 | -
L-idonate transport via diffusion (extracellular to periplasm) | L-Idonate [extracellular space] <=> L-Idonate [periplasm] | several | - | - | -
Indole transport via diffusion (extracellular to periplasm) | Indole [extracellular space] <=> Indole [periplasm] | several | - | - | -
L-leucine transport via diffusion (extracellular to periplasm) | L-Leucine [extracellular space] <=> L-Leucine [periplasm] | several | - | Streptomyces_YR139_pacbio_PROKKA_04162 | -
Methanol transport via diffusion (extracellular to periplasm) | Methanol [extracellular space] <=> Methanol [periplasm] | several | - | Streptomyces_YR139_pacbio_PROKKA_04162 (can also be spontaneous) | -
Magnesium (Mg+2) transport via diffusion (extracellular to periplasm) | Magnesium [extracellular space] <=> Magnesium [periplasm] | several | - | Streptomyces_YR139_pacbio_PROKKA_04162 | -
Manganese (Mn+2) transport via diffusion (extracellular to periplasm) | Manganese [extracellular space] <=> Manganese [periplasm] | several | - | Streptomyces_YR139_pacbio_PROKKA_04162 | -
Methanesulfonate transport via diffusion (extracellular to periplasm) | Methanesulfonate [extracellular space] <=> Methanesulfonate [periplasm] | several | - | Streptomyces_YR139_pacbio_PROKKA_04162 | -
Sodium transport via diffusion (extracellular to periplasm) | Sodium [extracellular space] <=> Sodium [periplasm] | several | - | Streptomyces_YR139_pacbio_PROKKA_04162 | -
Ammonia transport via diffusion (extracellular to periplasm) | Ammonium [extracellular space] <=> Ammonium [periplasm] | several | - | Streptomyces_YR139_pacbio_PROKKA_04162 (can also be spontaneous) | -
Ornithine transport via diffusion (extracellular to periplasm) | Ornithine [extracellular space] <=> Ornithine [periplasm] | several | - | - | -
L-phenylalanine transport via diffusion (extracellular to periplasm) | L-Phenylalanine [extracellular space] <=> L-Phenylalanine [periplasm] | several | - | - | -
Propanal transport via diffusion (extracellular to periplasm) | Propanal [extracellular space] <=> Propanal [periplasm] | several | - | - | -
Pyridoxamine transport via diffusion (extracellular) | Pyridoxamine [extracellular space] <=> Pyridoxamine [periplasm] | several | - | - | -
Pyridoxine transport via diffusion (extracellular) | Pyridoxine [extracellular space] <=> Pyridoxine [periplasm] | several | - | - | -
L-serine transport via diffusion (extracellular to periplasm) | L-Serine [extracellular space] <=> L-Serine [periplasm] | several | - | - | -
Sulfate transport via diffusion (extracellular to periplasm) | Sulfate [extracellular space] <=> Sulfate [periplasm] | several | - | Streptomyces_YR139_pacbio_PROKKA_04162 | -
Succinate transport via diffusion (extracellular to periplasm) | Succinate [extracellular space] <=> Succinate [periplasm] | several | - | - | -
D-tartrate transport via diffusion (extracellular to periplasm) | D-tartrate [extracellular space] <=> D-tartrate [periplasm] | several | - | - | -
Tartrate transport via diffusion (extracellular to periplasm) | L-tartrate [extracellular space] <=> L-tartrate [periplasm] | several | - | - | -
L-tryptophan transport via diffusion (extracellular to periplasm) | L-Tryptophan [extracellular space] <=> L-Tryptophan [periplasm] | several | - | - | -
L-tyrosine transport via diffusion (extracellular to periplasm) | L-Tyrosine [extracellular space] <=> L-Tyrosine [periplasm] | several | - | - | -
Urea transport via diffusion (extracellular to periplasm) | Urea [extracellular space] <=> Urea [periplasm] | several | - | - | -
Xanthine transport via diffusion (extracellular to periplasm) | Xanthine [extracellular space] <=> Xanthine [periplasm] | several | - | - | -

Genes: Streptomyces_YR139_pacbio_PROKKA_04162, Streptomyces_YR139_pacbio_PROKKA_02004